Arnold2014_WT_Cntl_Loopless_100140 (HAHerrmann/FluxSamplingCol0Fum2): sucrose synthesis, gluconeogenesis, glycolysis
Organism: Arabidopsis thaliana
3 reactions and 10 genes.

1. TP isomerase, EC 5.3.1.1
   Glyceraldehyde 3-phosphate -> Dihydroxyacetone phosphate  (cytosol)
   Genes: 2*(TPI [AT3G55440] or TIM [AT2G21170]) Closed in the default model.

2. FBP aldolase, EC 4.1.2.13
   Dihydroxyacetone phosphate + Glyceraldehyde 3-phosphate <-> Fructose 1,6-bisphosphate  (cytosol)
   Genes: 4*(FBA7 [AT4G26520] or FBA5 [AT4G26530] or FBA8 [AT3G52930] or FBA6 [AT2G36460] or FBA4 [AT5G03690])

3. FBPase_c, EC 3.1.3.11
   H2O, water + Fructose 1,6-bisphosphate -> Orthophosphate + Fructose 6-phosphate  (cytosol)
   Genes: 4*(FBP [AT1G43670])

Genes: 2*, TPI, TIM, 4*, FBA7, FBA5, FBA8, FBA6, FBA4, FBP